EMBL GEMs Succinatimonas hippei YIT 12066: Glyoxylate Metabolism
Organism: Succinatimonas hippei YIT 12066
3 reactions and 3 genes.
The model file names no subsystems; reactions are grouped by the subsystem or pathway that their identifiers have in BiGG, VMH, KEGG or MetaCyc, so a group may be only a fragment of its pathway.

1. Glycerate kinase (GLYCK), EC 2.7.1.31
   ATP + (R)-Glycerate => 3-Phospho-D-glycerate + ADP + H+  (cytosol)
   Genes: HMPREF9444_RS01375 or WP_050779015.1

2. Glycolate dehydrogenase (NAD) (GLYCLTDx), EC 1.1.1.79
   Glyoxylate + H+ + NADH => Glycolate + NAD+  (cytosol)
   Genes: HMPREF9444_RS03395

3. Glycolate dehydrogenase (NADP) (GLYCLTDy), EC 1.1.1.79
   Glyoxylate + H+ + NADPH => Glycolate + NADP+  (cytosol)
   Genes: HMPREF9444_RS03395